TCA Cycle in Idiomarina loihiensis L2TR
Subsystem of Idiomarina loihiensis L2TR SEED model (ModelSEED/ProjectNotebooks), a genome-scale metabolic model of Idiomarina loihiensis L2TR. It holds 15 reactions and 19 genes.

reaction | equation | compartment | EC | gene rule | PMID
rxn00248: (S)-malate:NAD+ oxidoreductase | NAD + L-Malate ⇌ NADH + Oxaloacetate + H+ | cytosol | 1.1.1.37 | peg.1330 or peg.568 | -
rxn00256: Citrate oxaloacetate-lyase ((pro-3S)-CH2COO- -> acetyl-CoA) | H2O + Acetyl-CoA + Oxaloacetate → CoA + H+ + Citrate | cytosol | 2.3.3.1 | peg.1083 | -
rxn00973: citrate hydro-lyase | Citrate ⇌ Isocitrate | cytosol | 4.2.1.3 | peg.1192 or peg.564 | -
rxn01387: Isocitrate:NADP+ oxidoreductase (decarboxylating) | NADP + Isocitrate ⇌ NADPH + H+ + Oxalosuccinate | cytosol | 1.1.1.42 | peg.1799 | -
rxn00199: Oxalosuccinate:NADP+ oxidoreductase (decarboxylating) | H+ + Oxalosuccinate → CO2 + 2-Oxoglutarate | cytosol | 1.1.1.42 | peg.1799 | -
rxn00441: 2-Oxoglutarate:Thiamin diphosphate 2-oxidoreductase(decarboxylating | 2-Oxoglutarate + TPP + H+ → CO2 + 3-Carboxy-1-hydroxypropyl-ThPP | cytosol | 1.2.4.2 | peg.1951 | -
rxn02376: 3-Carboxy-1-hydroxypropyl-ThPP:lipoamde | Lipoamide + 3-Carboxy-1-hydroxypropyl-ThPP ⇌ TPP + S-Succinyldihydrolipoamide | cytosol | 1.2.4.2 | peg.1951 | -
rxn01872: succinyl-CoA:enzyme N6-(dihydrolipoyl)lysine S-succinyltransferase | Succinyl-CoA + Dihydrolipoamide ⇌ CoA + S-Succinyldihydrolipoamide | cytosol | 2.3.1.61 | peg.1950 | -
rxn01388: isocitrate hydro-lyase | Isocitrate ⇌ H2O + cis-Aconitate | cytosol | 4.2.1.3 | peg.1192 or peg.564 | -
rxn00974: citrate hydro-lyase | Citrate ⇌ H2O + cis-Aconitate | cytosol | 4.2.1.3 | peg.1192 or peg.564 | -
rxn00505: Isocitrate:NAD+ oxidoreductase (decarboxylating) | NAD + Isocitrate → NADH + CO2 + 2-Oxoglutarate | cytosol | 1.1.1.41 | peg.933 | -
rxn00799: (S)-Malate hydro-lyase | L-Malate ⇌ H2O + Fumarate | cytosol | 4.2.1.2 | peg.1516 or peg.939 | -
rxn00288: Succinate:(acceptor) oxidoreductase | FAD + Succinate ⇌ Fumarate + FADH2 | cytosol | 1.3.99.1 | peg.1081 and peg.1082 and peg.1188 and peg.1189 | -
rxn00285: Succinate:CoA ligase (ADP-forming) | ATP + CoA + Succinate ⇌ ADP + Phosphate + Succinyl-CoA | cytosol | 6.2.1.5 | peg.1948 and peg.1949 | -
rxn01241: Dihydrolipoamide:NAD+ oxidoreductase | NAD + Dihydrolipoamide ⇌ NADH + H+ + Lipoamide | cytosol | 1.8.1.4 | peg.1228 or peg.556 | -